Organism: Saccharomyces cerevisiae S288C
Source: YMDB

## Reactions of these enzymes among the pathway's metabolites
1. PA(10:0/10:0) + Hydrogen Ion + Cytidine triphosphate => Pyrophosphate + CDP-DG(10:0/10:0); enzyme: Phosphatidate cytidylyltransferase (CDS1), Phosphatidate cytidylyltransferase, mitochondrial (TAM41)
2. CDP-DG(10:0/10:0) + Glycerol 3-phosphate => PGP(10:0/10:0) + hydron + Cytidine monophosphate; enzyme: CDP-diacylglycerol--glycerol-3-phosphate 3-phosphatidyltransferase (PGS1)
3. PGP(10:0/10:0) + water => phosphate + PG(10:0/10:0); enzyme: Phosphatidylglycerophosphatase GEP4, mitochondrial (GEP4)
4. PG(10:0/10:0) + CDP-DG(16:1(9Z)/26:0) => Cytidine monophosphate + Hydrogen Ion + CL(10:0/10:0/16:1(9Z)/26:0); enzyme: Cardiolipin synthase (CRD1)
5. CL(10:0/10:0/16:1(9Z)/26:0) => 1-MLCL(0:0/10:0/10:0/16:1(9Z)); enzyme: Cld1p (N1P9W4)
6. 2-MLCL(10:0/10:0/16:1(9Z)/0:0) => CL(10:0/10:0/16:1(9Z)/26:0); enzyme: Taz1p (N1NWI7)

## Proteins
Probable 1-acyl-sn-glycerol-3-phosphate acyltransferase (SLC1, YDL052C, P33333); Glycerol-3-phosphate O-acyltransferase 1 (GPT1, YBL011W, P32784); Glycerol-3-phosphate O-acyltransferase 2 (GPT2, YKR067W, P36148); Lysophospholipid acyltransferase (ALE1, YOR175C, Q08548); CDP-diacylglycerol--glycerol-3-phosphate 3-phosphatidyltransferase (PGS1, YCL004W, P25578); Phosphatidate cytidylyltransferase (CDS1, YBR029C, P38221); Cardiolipin synthase (CRD1, YDL142C, Q07560); Lipase 5 (TGL5, YOR081C, Q12043); Lipase 4 (TGL4, YKR089C, P36165); Phosphatidylglycerophosphatase GEP4, mitochondrial (GEP4, YHR100C, P38812); Taz1p (N1NWI7); Cld1p (N1P9W4); Mitochondrial distribution and morphology protein 35 (MDM35, YKL053C-A, O60200); Mitochondrial distribution and morphology protein 10 (MDM10, YAL010C, P18409); Maintenance of mitochondrial morphology protein 1 (MMM1, YLL006W, P41800); Mitochondrial distribution and morphology protein 34 (MDM34, YGL219C, P53083); Phosphatidate cytidylyltransferase, mitochondrial (TAM41, YGR046W, P53230); Protein UPS1, mitochondrial (UPS1, YLR193C, Q05776); Lysophosphatidic acid:oleoyl-CoA acyltransferase 1 (LOA1, YPR139C, Q06508); Mitochondrial distribution and morphology protein 12 (MDM12, YOL009C, Q92328)

## Metabolites
Coenzyme A; Glycerol 3-phosphate; Pyrophosphate; LPA(16:0/0:0); Cytidine triphosphate; Palmityl-CoA; Dihydroxyacetone phosphate; Cytidine monophosphate; NADPH; NADP; hexadec-2-enoyl-CoA; palmitoyl-CoA; hydron; water; phosphate; PA(16:0/16:1(9Z)); CL(10:0/10:0/16:1(9Z)/26:0); 1-MLCL(0:0/10:0/10:0/16:1(9Z)); 2-MLCL(10:0/10:0/16:1(9Z)/0:0); CDP-DG(10:0/10:0); CDP-DG(16:1(9Z)/26:0); PA(10:0/10:0); Glycerone phosphate; PG(10:0/10:0); PGP(10:0/10:0)

Pathway: Cardiolipin Biosynthesis CL(10:0/10:0/16:1(9Z)/26:0) (PW003574)